Valine, leucine and isoleucine biosynthesis - Leclercia sp. LSNIH3
KEGG pathway leh00290
Organism: Leclercia sp. LSNIH3 (Prokaryotes > Bacteria > Enterobacteria > Leclercia)
Projected from a reference pathway through KEGG orthologs, so not all of it need apply to this organism.
Class: Metabolism > Amino acid metabolism

Valine/isoleucine biosynthesis, pyruvate => valine / 2-oxobutanoate => isoleucine (module M00019, complete in this genome)
1. Pyruvate => (S)-2-Acetolactate. (S)-2-Acetolactate + CO2 <=> 2 Pyruvate (R00226, EC 2.2.1.6). Catalysed by acetolactate synthase I/II/III large subunit: C3F35_08090, ilvB (C3F35_11440), C3F35_12560; acetolactate synthase I/III small subunit: C3F35_08085, C3F35_11435; acetolactate synthase II small subunit: C3F35_12565.
2. (S)-2-Acetolactate <=> 3-Hydroxy-3-methyl-2-oxobutanoic acid (R05071, EC 1.1.1.86). Catalysed by ketol-acid reductoisomerase: C3F35_12590.
3. 3-Hydroxy-3-methyl-2-oxobutanoic acid <=> (R)-2,3-Dihydroxy-3-methylbutanoate. (R)-2,3-Dihydroxy-3-methylbutanoate + NADP+ <=> 3-Hydroxy-3-methyl-2-oxobutanoic acid + NADPH + H+ (R04440, EC 1.1.1.86). Catalysed by ketol-acid reductoisomerase: C3F35_12590.
Alternative to steps 2-3: (S)-2-Acetolactate => (R)-2,3-Dihydroxy-3-methylbutanoate. (R)-2,3-Dihydroxy-3-methylbutanoate + NADP+ <=> (S)-2-Acetolactate + NADPH + H+ (R04439, EC 1.1.1.86). Catalysed by ketol-acid reductoisomerase: C3F35_12590.
4. (R)-2,3-Dihydroxy-3-methylbutanoate => 3-Methyl-2-oxobutanoic acid. (R)-2,3-Dihydroxy-3-methylbutanoate <=> 3-Methyl-2-oxobutanoic acid + H2O (R04441, EC 4.2.1.9). Catalysed by dihydroxy-acid dehydratase: C3F35_12575.
5. 3-Methyl-2-oxobutanoic acid => L-Valine. L-Valine + 2-Oxoglutarate <=> 3-Methyl-2-oxobutanoic acid + L-Glutamate (R01214, EC 2.6.1.42). Catalysed by branched-chain amino acid aminotransferase: C3F35_12570.
6. New starting compound: 2-Oxobutanoate => (S)-2-Aceto-2-hydroxybutanoate. Pyruvate + 2-Oxobutanoate <=> (S)-2-Aceto-2-hydroxybutanoate + CO2 (R08648, EC 2.2.1.6). Catalysed by acetolactate synthase I/II/III large subunit: C3F35_08090, ilvB, C3F35_12560; acetolactate synthase I/III small subunit: C3F35_08085, C3F35_11435; acetolactate synthase II small subunit: C3F35_12565.
7. (S)-2-Aceto-2-hydroxybutanoate <=> (R)-3-Hydroxy-3-methyl-2-oxopentanoate (R05069, EC 1.1.1.86). Catalysed by ketol-acid reductoisomerase: C3F35_12590.
8. (R)-3-Hydroxy-3-methyl-2-oxopentanoate <=> (R)-2,3-Dihydroxy-3-methylpentanoate. (R)-2,3-Dihydroxy-3-methylpentanoate + NADP+ <=> (R)-3-Hydroxy-3-methyl-2-oxopentanoate + NADPH + H+ (R05068, EC 1.1.1.86). Catalysed by ketol-acid reductoisomerase: C3F35_12590.
9. (R)-2,3-Dihydroxy-3-methylpentanoate => (S)-3-Methyl-2-oxopentanoic acid. (R)-2,3-Dihydroxy-3-methylpentanoate <=> (S)-3-Methyl-2-oxopentanoic acid + H2O (R05070, EC 4.2.1.9). Catalysed by dihydroxy-acid dehydratase: C3F35_12575.
10. (S)-3-Methyl-2-oxopentanoic acid => L-Isoleucine. L-Isoleucine + 2-Oxoglutarate <=> (S)-3-Methyl-2-oxopentanoic acid + L-Glutamate (R02199, EC 2.6.1.42). Catalysed by branched-chain amino acid aminotransferase: C3F35_12570.

Leucine biosynthesis, 2-oxoisovalerate => 2-oxoisocaproate (module M00432, complete in this genome)
1. 3-Methyl-2-oxobutanoic acid + Acetyl-CoA => alpha-Isopropylmalate. alpha-Isopropylmalate + CoA <=> Acetyl-CoA + 3-Methyl-2-oxobutanoic acid + H2O (R01213, EC 2.3.3.13). Catalysed by 2-isopropylmalate synthase: leuA (C3F35_03410), C3F35_08105.
2. alpha-Isopropylmalate <=> (2R,3S)-3-Isopropylmalate. alpha-Isopropylmalate <=> 2-Isopropylmaleate + H2O (R03968, EC 4.2.1.33). Catalysed by 3-isopropylmalate/(R)-2-methylmalate dehydratase large subunit: leuC (C3F35_08115); 3-isopropylmalate/(R)-2-methylmalate dehydratase small subunit: leuD (C3F35_08120). Then: (2R,3S)-3-Isopropylmalate <=> 2-Isopropylmaleate + H2O (R04001, EC 4.2.1.33). Catalysed by 3-isopropylmalate/(R)-2-methylmalate dehydratase large subunit: leuC; 3-isopropylmalate/(R)-2-methylmalate dehydratase small subunit: leuD.
3. (2R,3S)-3-Isopropylmalate => 4-Methyl-2-oxopentanoate. (2R,3S)-3-Isopropylmalate + NAD+ <=> (2S)-2-Isopropyl-3-oxosuccinate + NADH + H+ (R04426, EC 1.1.1.85). Catalysed by 3-isopropylmalate dehydrogenase: C3F35_03345, leuB (C3F35_08110). Then: 4-Methyl-2-oxopentanoate + CO2 <=> (2S)-2-Isopropyl-3-oxosuccinate (R01652). Non-enzymatic.

Isoleucine biosynthesis, pyruvate => 2-oxobutanoate (module M00535, partly present)
1. Pyruvate => (R)-2-Methylmalate. Reaction R07399. No gene is listed for this step.
2. (R)-2-Methylmalate => 2-Methylmaleate. (R)-2-Methylmalate <=> 2-Methylmaleate + H2O (R03896, EC 4.2.1.35). Catalysed by 3-isopropylmalate/(R)-2-methylmalate dehydratase large subunit: leuC; 3-isopropylmalate/(R)-2-methylmalate dehydratase small subunit: leuD.
3. 2-Methylmaleate => D-erythro-3-Methylmalate. 2-Methylmaleate + H2O <=> D-erythro-3-Methylmalate (R03898, EC 4.2.1.35). Catalysed by 3-isopropylmalate/(R)-2-methylmalate dehydratase large subunit: leuC; 3-isopropylmalate/(R)-2-methylmalate dehydratase small subunit: leuD.
4. D-erythro-3-Methylmalate => 2-Oxobutanoate. 2-Oxobutanoate + CO2 + NADH + H+ <=> D-erythro-3-Methylmalate + NAD+ (R00994, EC 1.1.1.85). Catalysed by 3-isopropylmalate dehydrogenase: C3F35_03345, leuB.

Further reactions
L-Threonine => 2-Oxobutanoate. L-Threonine <=> 2-Oxobutanoate + Ammonia (R00996, EC 4.3.1.19). Catalysed by threonine dehydratase: ilvA (C3F35_12580), C3F35_14885.
3-Methyl-2-oxobutanoic acid <=> L-Valine. L-Valine + Pyruvate <=> 3-Methyl-2-oxobutanoic acid + L-Alanine (R01215, EC 2.6.1.66). Catalysed by valine--pyruvate aminotransferase: C3F35_10930; alanine-synthesizing transaminase: C3F35_18955.
L-Leucine <=> 4-Methyl-2-oxopentanoate. L-Leucine + 2-Oxoglutarate <=> 4-Methyl-2-oxopentanoate + L-Glutamate (R01090, EC 2.6.1.42). Catalysed by branched-chain amino acid aminotransferase: C3F35_12570.

Modules complete in this genome
Valine/isoleucine biosynthesis, pyruvate => valine / 2-oxobutanoate => isoleucine (M00019)
Isoleucine biosynthesis, threonine => 2-oxobutanoate => isoleucine (M00570)
Leucine biosynthesis, 2-oxoisovalerate => 2-oxoisocaproate (M00432)
